GLYCEROPHOSPHOLIPID METABOLISM in an organism or community that the file does not name
Subsystem of reduced_model_S1 (LewisLabUCSD/iCHO3K), a genome-scale metabolic model of an organism or community that the file does not name. It holds 74 reactions and 112 genes.

reaction | equation | compartment | EC | gene rule | PMID
GLYKm: glycerol kinase | atp c10h12n5o13p3 + glycerol → H+ + adp c10h12n5o10p2 + glycerol 3-phosphate | mitochondrion | 2.7.1.30 | Gk5 | -
HMR_0582: CDP-Diacylglycerol-Glycerol-3-Phosphate 3-Phosphatidyltransferase | glycerol 3-phosphate + cytidine-5'-diphosphate-diacylglycerol → H+ + cmp c9h12n3o8p + phosphatidyl glycerol phosphate | mitochondrion | - | Pgs1 | -
GPAMm: glycerol-3-phosphate acyltransferase | glycerol 3-phosphate + rtotalcoa → CoA + lysophosphatidic acid | mitochondrion | - | Gpam or Gpat2 | -
AGPAT1m: 1-acylglycerol-3-phosphate O-acyltransferase 1 | rtotal2coa + lysophosphatidic acid → CoA + phosphatidate(2-) | mitochondrion | - | Agpat5 or Gpat2 or Agpat4 or Abhd5 or Mboat2 or Gpat3 or Agpat2 or Agpat1 or Agpat5 or Agpat3 or Lclat1 | -
CDSm: phosphatidate cytidylyltransferase | H+ + ctp c9h12n3o14p3 + phosphatidate(2-) → diphosphate + cytidine-5'-diphosphate-diacylglycerol | mitochondrion | - | Cds1 or Cds2 | -
HMR_0586: CDP-Diacylglycerol:Phosphatidylglycerol 3-Phosphatidyltransferase | cytidine-5'-diphosphate-diacylglycerol + phosphatidylglycerol(1-) → H+ + cmp c9h12n3o8p + cardiolipin | mitochondrion | - | Crls1 | -
HMR_0703: Formate Dehydrogenase | 2 H+ + 2 NADPH + palmitoyl-coa (n-c16:0coa) → CoA + 2 NADP+ + hexadecanol | peroxisome | - | LOC100758702 or Far1 | -
HMR_7594: 1-Acyl-Glycerone-3-Phosphate:Long-Chain-Alcohol O-3-Phospho-2-Oxopropanyltransferase | Dihydroxyacetone phosphate acyl ester + hexadecanol → hexadecanoate (n-c16:0) + o-alkylglycerone phosphate(2-) | peroxisome | - | Agps | -
PETOHMr: phosphatidylethanolamine N-methyltransferase | 3 s-adenosyl-l-methionine + phosphatidylethanolamine → 3 H+ + 3 s-adenosyl-l-homocysteine + phosphatidylcholine | endoplasmic reticulum | - | Pemt | -
PCHOLPr: choline phosphatase | h2o + phosphatidylcholine → H+ + choline c5h14no + phosphatidate(2-) | endoplasmic reticulum | - | Pld1 or Pld2 or Pld3 or Pld4 | -
PLA2_2e: Phospholipase A2, extracellular | h2o + phosphatidylcholine → H+ + lysophosphatidylcholine + r total 2 position | extracellular space | - | Pla2g5 or Pla2g12a or Pla2g2f or Pla2g2d or Pla2g10 or Pla2g2e or Pla2g4e or Pla2g2a or Pla2g3 or Pla2g4b | -
PSDm: Phosphatidylserine decarboxylase | H+ + phosphatidylserine → co2 + phosphatidylethanolamine | mitochondrion | - | Pisd | -
PETOHMm: phosphatidylethanolamine N-methyltransferase | 3 s-adenosyl-l-methionine + phosphatidylethanolamine → 3 H+ + 3 s-adenosyl-l-homocysteine + phosphatidylcholine | mitochondrion | - | Pemt | -
PCHOLPm: choline phosphatase | h2o + phosphatidylcholine → H+ + choline c5h14no + phosphatidate(2-) | mitochondrion | - | Pld1 | -
AGKm: Acylglycerol kinase | atp c10h12n5o13p3 + Diacylglycerol → H+ + adp c10h12n5o10p2 + phosphatidate(2-) | mitochondrion | - | Agk | -
BGAL1l: Beta-Galactosidase, Lysosomal | h2o + ganglioside gm1 → d-galactose + n-acetyl-beta-d-galactosaminyl-(1->4)-[alpha-n-acetylneuraminosyl-(2->3)]-beta-d-galactosyl-beta-d-glucosyl-(1<->1)-ceramide anion | lysosome | - | (Ctsa and Glb1 and Galns and Neu1 and Psap) or (Ctsa and Glb1 and Galns and Neu1 and Gm2a) or (Ctsa and Glb1 and Psap) or (Ctsa and Glb1 and Gm2a) | -
HEXA1l: Hexosaminidase A, Lysosomal | h2o + n-acetyl-beta-d-galactosaminyl-(1->4)-[alpha-n-acetylneuraminosyl-(2->3)]-beta-d-galactosyl-beta-d-glucosyl-(1<->1)-ceramide anion → n-acetyl-d-galactosamine + alpha-n-acetylneuraminosyl-(2->3)-beta-d-galactosyl-(1->4)-beta-d-glucosylceramide(1-); gm3 | lysosome | - | Hexa and (LOC100756951 or LOC100756663 or LOC100766960) and Gm2a | -
BGAL2l: Beta-Galactosidase, Lysosomal | h2o + gibberellin a1(1-) → d-galactose + gibberellin a2 | lysosome | - | (Ctsa and Glb1 and Galns and Neu1 and Psap) or (Ctsa and Glb1 and Galns and Neu1 and Gm2a) or (Ctsa and Glb1 and Psap) or (Ctsa and Glb1 and Gm2a) | -
HEXAHBl: Hexosaminidase A;Lysosomal Or Hexosaminidase B;Lysosomal | h2o + gibberellin a2 → n-acetyl-d-galactosamine + galactosyl glucosyl ceramide | lysosome | - | Hexa and (LOC100756951 or LOC100756663 or LOC100766960) and Gm2a | -
DAGK: Diacylglycerol phosphate kinase | atp c10h12n5o13p3 + Diacylglycerol → H+ + adp c10h12n5o10p2 + phosphatidate(2-) | cytosol | - | Agk | -
CDS: phosphatidate cytidylyltransferase | H+ + phosphatidate(2-) + ctp c9h12n3o14p3 → diphosphate + cytidine-5'-diphosphate-diacylglycerol | cytosol | - | Cds1 or Cds2 | -
PGPPT: phosphatidyl-CMP: glycerophosphate phosphatidyltransferase | glycerol 3-phosphate + cytidine-5'-diphosphate-diacylglycerol → H+ + cmp c9h12n3o8p + phosphatidyl glycerol phosphate | cytosol | - | Pgs1 | -
AGLPET: alkyl acylglycerol phosphoethanolamine transferase | H+ + 1-alkyl 2-acylglycerol + cdpethanolamine c11h19n4o11p2 ⇌ h2o + cmp c9h12n3o8p + 1-alkyl 2-acylglycerol 3-phosphoethanolamine | cytosol | - | Cept1 | -
CDIPTr: phosphatidylinositol synthase (Homo sapiens) | cytidine-5'-diphosphate-diacylglycerol + myo-inositol ⇌ H+ + 1-phosphatidyl-1d-myo-inositol(1-) + cmp c9h12n3o8p | cytosol | - | Cdipt | -
PIK4: phosphatidylinositol 4-kinase | atp c10h12n5o13p3 + 1-phosphatidyl-1d-myo-inositol(1-) → H+ + adp c10h12n5o10p2 + 1-phosphatidyl-1d-myo-inositol 4-phosphate(3-) | cytosol | - | Pi4kb or Pi4k2a or Pi4ka | -
PI4P5K: phosphatidylinositol 4-phosphate 5-kinase | atp c10h12n5o13p3 + 1-phosphatidyl-1d-myo-inositol 4-phosphate(3-) → H+ + adp c10h12n5o10p2 + phosphatidylinositol 4,5-bisphosphate | cytosol | - | LOC100750926 or Pip5k1a or Pip5k1c | -
PLA2_4: phospholipase A2 (phosphatidylinositol) | h2o + 1-phosphatidyl-1d-myo-inositol(1-) → H+ + r total 2 position + lysophosphatidylinositol | cytosol | - | Pla2g4a or Pla2g4c or Pla2g4d or Pla2g4e or Pla2g4f or Pla2g6 or Pnpla1 or Pla2g4b | -
AGLPT: alkyl glycerol phosphate acyltransferase | H+ + r total 2 position + o-alkylglycerone phosphate(2-) → h2o + 1-alkyl 2-acylglycerol 3-phosphate | cytosol | - | Agpat1 | -
AGLPH: alkyl glycerol phosphate hydrolase | h2o + 1-alkyl 2-acylglycerol 3-phosphate → phosphate + 1-alkyl 2-acylglycerol | cytosol | - | - | -
HMR_7599: CDPethanolamine:1-Alkyl-2-Acylglycerol Ethanolaminephosphotransferase | 1-alkyl 2-acylglycerol + cdpethanolamine c11h19n4o11p2 → cmp c9h12n3o8p + 1-alkyl 2-acylglycerol 3-phosphoethanolamine | cytosol | - | Cept1 or Selenoi | -
AGLPC: alkyl acylglycerol phosphocholine transferase | cdpcholine c14h25n4o11p2 + 1-alkyl 2-acylglycerol → H+ + h2o + 1-alkyl 2-acylglycerol 3-phosphocholine + cmp c9h12n3o8p | cytosol | - | Cept1 | -
PLA2: Phospholipase A2 - Alkyl Acyl Pchol | h2o + 1-alkyl 2-acylglycerol 3-phosphocholine → H+ + 1-alkyl 2-lysoglycerol 3-phosphocholine + r total 2 position | cytosol | - | Pla2g4a or Pla2g4c or Pla2g4d or Pla2g4e or Pla2g4f or Pla2g6 or Pnpla1 or LOC100768312 or Pla2g4b or Pla2g6 | -
HMR_7614: Acyl Coenzyme A:1-Alkyl-Sn-Glycero-3-Phosphocholine O-Acyltransferase | rtotalcoa c + 1-alkyl 2-lysoglycerol 3-phosphocholine → CoA + 1-alkyl 2-acylglycerol 3-phosphocholine | cytosol | - | Lpcat2 or Lpcat3 or LOC103161085 or Lpcat4 | -
PAFS: alkyl glycerol phosphocholine acetyl transferase | acetyl-coa + 1-alkyl 2-lysoglycerol 3-phosphocholine → CoA + 1-alkyl 2-acteylglycerol 3-phosphocholine | cytosol | - | LOC100768815 or Lpcat2 or LOC103161085 or Lpcat3 or Lpcat4 or Lpgat1 | -
PAFH: Platelet-activating factor acetylhydrolase | h2o + 1-alkyl 2-acteylglycerol 3-phosphocholine → H+ + acetate + 1-alkyl 2-lysoglycerol 3-phosphocholine | cytosol | - | Pafah2 or (LOC100774126 and Pafah1b3) or Pafah1b1 or LOC100774126 or Pafah1b3 | -
LPIAT: Lysophosphatidylinositol acyltransferase | rtotalcoa c + lysophosphatidylinositol → CoA + 1-phosphatidyl-1d-myo-inositol(1-) | cytosol | - | Mboat7 | -
PGPP: Phosphatidylglycerol phosphate phosphatase (cho) | h2o + phosphatidyl glycerol phosphate → phosphate + phosphatidylglycerol(1-) | cytosol | - | Ptpmt1 | -
GLA2l: Alpha-Galactosidase, Lysosomal | h2o + trihexosyl ceramide → d-galactose + galactosyl glucosyl ceramide | lysosome | - | Gla and Psap | -
GLYC3PGPH: 1- (Sn-Glycero-3-Phospho)-1D-Myo-Inositol Glycerophosphohydrolase | h2o + sn-glycero-3-phospho-1-inositol → H+ + glycerol 3-phosphate + myo-inositol | cytosol | - | Gde1 | -
G3PD1: Glycerol-3-Phosphate Dehydrogenase (NAD) | NAD+ + glycerol 3-phosphate ⇌ H+ + NADH + dihydroxyacetone phosphate | cytosol | 1.1.1.8, 1.1.1.94 | Gpd1 | -
G3PD1ir: Glycerol-3-phosphate dehydrogenase | H+ + NADH + dihydroxyacetone phosphate ⇌ NAD+ + glycerol 3-phosphate | cytosol | 1.1.1.8, 1.1.1.94 | Gpd1 or Gpd1l | -
GPAM: glycerol-3-phosphate acyltransferase | glycerol 3-phosphate + rtotalcoa c → CoA + lysophosphatidic acid | cytosol | - | Gpam or Gpat3 or Gpat4 or Gpat2 | -
HMR_0478: Glycerol-3-Phosphate Dehydrogenase [NAD (P)+] | H+ + NADPH + dihydroxyacetone phosphate → NADP+ + glycerol 3-phosphate | cytosol | - | Gpd1 | -
GLYC3PIPH: Sn-Glycero-3-Phospho-1-Inositol Inositolphosphohydrolase | h2o + sn-glycero-3-phospho-1-inositol ⇌ H+ + glycerol + 1d-myo-inositol 1-phosphate(2-) | cytosol | - | Gdpd2 | -
HMR_0767: Ceramide phosphate Phosphatase | h2o + ceramide 1-phosphate(2-) → phosphate + n-acylsphingosine | cytosol | - | Plpp3 or Plpp1 or Plpp2 or Plpp5 or Plpp7 | -
GapFill-R02056 | s-adenosyl-l-methionine + phosphatidylethanolamine ⇌ s-adenosyl-l-homocysteine + phosphatidyl-n-methylethanolamine | cytosol | - | Pemt | -
RE0066C: RE0066 | s-adenosyl-l-methionine + phosphatidyl-n-methylethanolamine → 2 H+ + s-adenosyl-l-homocysteine + phosphatidyl-n-dimethylethanolamine | cytosol | 2.1.1.103, 2.1.1.16, 2.1.1.71 | - | -
RE3511C: S-Adenosyl-L-Methionine:Phosphatidyl-N-Dimethylethanolamine N-Methyltransferase | s-adenosyl-l-methionine + phosphatidyl-n-dimethylethanolamine → s-adenosyl-l-homocysteine + phosphatidylcholine | cytosol | 2.1.1.16, 2.1.1.71 | Pemt | -
PLA2c: Phospholipase A2, cytosolic | h2o + phosphatidylcholine → H+ + lysophosphatidylcholine + r total 2 position | cytosol | - | Pla2g6 or Pla2g3 or Pla2g4a or Pla2g12a or Pla2g5 or Pla2g2f or Pla2g4b or Pla2g4e or Pla2g4c or Pla2g4f or LOC100768312 or Pla2g2a or Pla2g2e or Pla2g4d | -
LPASE: lysophospholipase | h2o + lysophosphatidylcholine → H+ + rtotal c + sn-glycero-3-phosphocholine | cytosol | - | Pla2g4a or Lypla1 or LOC100759021 | -
GPDDA1: Glycerophosphodiester phosphodiesterase (Glycerophosphocholine) | h2o + sn-glycero-3-phosphocholine → H+ + glycerol 3-phosphate + choline c5h14no | cytosol | 3.1.4.2, 3.1.4.46 | Gpcpd1 | -
PSSA1: Phosphatidylserine synthase 1 cho | l-serine + phosphatidylcholine ⇌ phosphatidylserine + choline c5h14no | cytosol | - | Ptdss1 | -
CHOLK: Choline kinase | atp c10h12n5o13p3 + choline c5h14no → H+ + adp c10h12n5o10p2 + choline phosphate c5h13no4p | cytosol | 2.7.1.32 | Chkb and Chka | -
CHLPCTD: choline phosphate cytididyltransferase | H+ + ctp c9h12n3o14p3 + choline phosphate c5h13no4p → diphosphate + cdpcholine c14h25n4o11p2 | cytosol | 2.7.7.15 | Pcyt1a or Pcyt1b | -
CEPTC: choline phosphotransferase | Diacylglycerol + cdpcholine c14h25n4o11p2 → H+ + phosphatidylcholine + cmp c9h12n3o8p | cytosol | - | Cept1 or Chpt1 | -
PSSA2: Phosphatidylserine synthase 2 cho | l-serine + phosphatidylethanolamine ⇌ phosphatidylserine + ethanolamine | cytosol | - | LOC100763873 or Ptdss2 or Ptdss1 | -
ETHAK: Ethanolamine kinase | atp c10h12n5o13p3 + ethanolamine → H+ + adp c10h12n5o10p2 + ethanolamine phosphate c2h7no4p | cytosol | 2.7.1.82 | Etnk2 or Etnk1 or (Chkb and Chka) | -
PETHCT: phosphoethanolamine cytidyltransferase | H+ + ctp c9h12n3o14p3 + ethanolamine phosphate c2h7no4p → diphosphate + cdpethanolamine c11h19n4o11p2 | cytosol | 2.7.7.14 | Pcyt2 | -
CEPTE: ethanolamine phosphotransferase | Diacylglycerol + cdpethanolamine c11h19n4o11p2 → H+ + phosphatidylethanolamine + cmp c9h12n3o8p | cytosol | 2.7.8.1 | Cept1 or Selenoi | -
HMR_0642: Phospholipase D | h2o + phosphatidylethanolamine → H+ + phosphatidate(2-) + ethanolamine | cytosol | - | Pld1 or Pld3 or Pld2 or Pld4 | -
HMR_0653: S-Adenosyl-L-Methionine:Phosphatidylethanolamine N-Methyltransferase | s-adenosyl-l-methionine + phosphatidylethanolamine → 2 H+ + s-adenosyl-l-homocysteine + pe-nme-ld-pool | cytosol | - | Pemt | -
HMR_0654: S-Adenosyl-L-Methionine:Phosphatidyl-N-Methylethanolamine N-Methyltransferase | s-adenosyl-l-methionine + pe-nme-ld-pool → H+ + s-adenosyl-l-homocysteine + phosphatidyl-n-dimethylethanolamine | cytosol | - | Pemt | -
PLA2_5: phospholipase A2 (phosphatidylethanolamine) | h2o + phosphatidylethanolamine → H+ + lysophosphatidylethanolamine + r total 2 position | cytosol | - | Pla2g4d or Pla2g4f or Pla2g4b or Pla2g3 or Pla2g2f or LOC100761323 or Pla2g5 or Pla2g10 or Pla2g2d or Pla2g2e or Pla2g2a | -
HMR_0645: Lysophospholipase | h2o + lysophosphatidylethanolamine → H+ + r total 2 position + sn-glycerol-3-pe | cytosol | - | Lypla2 or Pnpla6 or Pla2g15 or Pla2g4a or Pnpla7 or Pnpla8 or Plb1 or Aspg or Clcf1 | -
HMR_0646: Sn-Glycero-3-Phosphoethanolamine Glycerophosphohydrolase | h2o + sn-glycerol-3-pe → H+ + glycerol 3-phosphate + ethanolamine | cytosol | - | Gpcpd1 | -
LPEAT: Lysophosphatidylethanolamine acyltransferase | lysophosphatidylethanolamine + rtotalcoa c → CoA + phosphatidylethanolamine | cytosol | - | Lpcat2 or Lpcat3 or LOC103161085 or Lpcat4 | -
BiGGRxn49 | H+ + phosphatidylserine ⇌ co2 + phosphatidylethanolamine | cytosol | - | Pisd | -
r0537: Sphinganine 1-phosphate aldolase | ethanolamine phosphate c2h7no4p + hexadecanal c16h32o → sphinganine 1 phosphate c18h39no5p | cytosol | - | Sgpl1 | -
PLA2_3: phospholipase A2 (phosphatidylserine) | h2o + phosphatidylserine → H+ + r total 2 position + lysophosphatidylserine | cytosol | - | Ddhd1 or Pla1a | -
LPSAT: Lysophosphatidylserine acyltransferase | rtotalcoa c + lysophosphatidylserine → CoA + phosphatidylserine | cytosol | - | Lpcat3 or Lpcat4 or Mboat1 | -
GPDDACHOL: Glycerophosphocholine Phosphodiesterase | h2o + sn-glycero-3-phosphocholine → H+ + choline c5h14no + glycerol 2-phosphate | cytosol | - | Gpcpd1 | -
LPCAT: Lysophosphatidylcholine acyltransferase | rtotalcoa c + lysophosphatidylcholine → CoA + phosphatidylcholine | cytosol | - | LOC100768815 or Lpcat2 or LOC103161085 or Lpcat3 or Lpcat4 | -
DLCLAT: dilysocardiolipin acyltransferase | H+ + rtotalcoa c + 2,2'-dilysocardiolipin → CoA + monolysocardiolipin | cytosol | - | Lclat1 | -
PLA2_8: phospholipase A2 (monolysocardiolipin) | h2o + monolysocardiolipin → 2 H+ + r total 2 position + 2,2'-dilysocardiolipin | cytosol | - | Pla2g4a or Pla2g4c or Pla2g4d or Pla2g4e or Pla2g4f or Pla2g6 or Pnpla1 or Pla2g4b | -

Genes: Gpd1, Gpd1l, Pemt, Gk5, Gpcpd1, Pgs1, Crls1, Pld1, Pld3, Pld2, Pld4, Lypla2, Pnpla6, Pla2g15, Pla2g4a, Pnpla7, Pnpla8, Plb1, Aspg, Clcf1, LOC100758702, Far1, Agps, Cept1, Selenoi, Lpcat2, Lpcat3, LOC103161085, Lpcat4, Lypla1, LOC100759021, Pafah2, LOC100774126, Pafah1b3, Pafah1b1, LOC100768815, Lpgat1, Pcyt2, Ptpmt1, LOC100750926, Pip5k1a, Pip5k1c, Pi4kb, Pi4k2a, Pi4ka, Pla2g4c, Pla2g4d, Pla2g4e, Pla2g4f, Pla2g6, Pnpla1, LOC100768312, Pla2g4b, Pla2g5, Pla2g12a, Pla2g2f, Pla2g2d, Pla2g10, Pla2g2e, Pla2g2a, Pla2g3, Pisd, Ptdss1, LOC100763873, Ptdss2, Agk, Agpat5, Gpat2, Agpat4, Abhd5, Mboat2, Gpat3, Agpat2, Agpat1, Agpat3, Lclat1, Ctsa, Glb1, Galns, Neu1, Psap, Gm2a, Gla, Gde1, Gdpd2, Hexa, LOC100756951, LOC100756663, LOC100766960, Plpp3, Plpp1, Plpp2, Plpp5, Plpp7, Mboat7, Mboat1, Ddhd1, Pla1a, LOC100761323, Sgpl1, Gpam, Gpat4, Cdipt, Cds1, Cds2, Chpt1, Pcyt1a, Pcyt1b, Chkb, Chka, Etnk2, Etnk1